A KEGG organism pathway
Organism: Salmonella enterica subsp. enterica serovar 4,[5],12:i:- 08-1736 (Prokaryotes > Bacteria > Enterobacteria > Salmonella)
Genes are placed on KEGG's reference pathway by orthology. The organism may not use every step.

## Reaction sequence 1
1. L-Aspartate => 4-Phospho-L-aspartate. ATP + L-Aspartate <=> ADP + 4-Phospho-L-aspartate (R00480, EC 2.7.2.4). Catalysed by aspartate kinase: SE451236_04135; bifunctional aspartokinase / homoserine dehydrogenase 1: thrA (SE451236_06020); bifunctional aspartokinase / homoserine dehydrogenase 2: metL (SE451236_00380).
2. 4-Phospho-L-aspartate => L-Aspartate 4-semialdehyde. L-Aspartate 4-semialdehyde + Orthophosphate + NADP+ <=> 4-Phospho-L-aspartate + NADPH + H+ (R02291, EC 1.2.1.11). Catalysed by aspartate-semialdehyde dehydrogenase: SE451236_03215.
3. L-Aspartate 4-semialdehyde <=> L-Homoserine. L-Homoserine + NAD+ <=> L-Aspartate 4-semialdehyde + NADH + H+ (R01773, EC 1.1.1.3). Catalysed by bifunctional aspartokinase / homoserine dehydrogenase 1: thrA; bifunctional aspartokinase / homoserine dehydrogenase 2: metL. Alternatively: L-Homoserine + NADP+ <=> L-Aspartate 4-semialdehyde + NADPH + H+ (R01775, EC 1.1.1.3). Catalysed by bifunctional aspartokinase / homoserine dehydrogenase 1: thrA; bifunctional aspartokinase / homoserine dehydrogenase 2: metL.
4. L-Homoserine => O-Phospho-L-homoserine. ATP + L-Homoserine <=> ADP + O-Phospho-L-homoserine (R01771, EC 2.7.1.39). Catalysed by homoserine kinase: SE451236_06025.
5. O-Phospho-L-homoserine => L-Threonine. O-Phospho-L-homoserine + H2O <=> L-Threonine + Orthophosphate (R01466, EC 4.2.3.1). Catalysed by threonine synthase: SE451236_06030.

## Reaction sequence 2
1. 3-Phospho-D-glycerate <=> 3-Phosphonooxypyruvate. 3-Phospho-D-glycerate + NAD+ <=> 3-Phosphonooxypyruvate + NADH + H+ (R01513, EC 1.1.1.95). Catalysed by D-3-phosphoglycerate dehydrogenase / 2-oxoglutarate reductase: SE451236_21420.
2. 3-Phosphonooxypyruvate <=> O-Phospho-L-serine. O-Phospho-L-serine + 2-Oxoglutarate <=> 3-Phosphonooxypyruvate + L-Glutamate (R04173, EC 2.6.1.52). Catalysed by phosphoserine aminotransferase: SE451236_10720.
3. O-Phospho-L-serine => L-Serine. O-Phospho-L-serine + H2O <=> L-Serine + Orthophosphate (R00582, EC 3.1.3.3). Catalysed by phosphoserine phosphatase: SE451236_05910.

## Reaction sequence 3
1. Glycine + Lipoylprotein <=> [Protein]-S8-aminomethyldihydrolipoyllysine + CO2 (R03425, EC 1.4.4.2). Catalysed by glycine cleavage system P protein (glycine dehydrogenase): SE451236_21375.
2. [Protein]-S8-aminomethyldihydrolipoyllysine + Tetrahydrofolate <=> Dihydrolipoylprotein + 5,10-Methylenetetrahydrofolate + Ammonia (R04125, EC 2.1.2.10). Catalysed by glycine cleavage system T protein (aminomethyltransferase): gcvT (SE451236_21385).
3. Dihydrolipoylprotein => Lipoylprotein. Dihydrolipoylprotein + NAD+ <=> Lipoylprotein + NADH + H+ (R03815, EC 1.8.1.4). Catalysed by dihydrolipoyl dehydrogenase: SE451236_06790.
4. From the substrate of step 2: Glycine + Tetrahydrofolate => Ammonia + 5,10-Methylenetetrahydrofolate. Glycine + Tetrahydrofolate + NAD+ <=> 5,10-Methylenetetrahydrofolate + Ammonia + CO2 + NADH + H+ (R01221, EC 1.4.1.27). Catalysed by glycine cleavage system P protein (glycine dehydrogenase): SE451236_21375; dihydrolipoyl dehydrogenase: SE451236_06790; glycine cleavage system T protein (aminomethyltransferase): gcvT; glycine cleavage system H protein: SE451236_21380.

## Further reactions
Glycine <=> L-Serine. 5,10-Methylenetetrahydrofolate + Glycine + H2O <=> Tetrahydrofolate + L-Serine (R00945, EC 2.1.2.1). Catalysed by glycine hydroxymethyltransferase: glyA (SE451236_19000).
L-Serine => Pyruvate. L-Serine <=> Pyruvate + Ammonia (R00220, EC 4.3.1.17, 4.3.1.19). Catalysed by L-serine dehydratase: SE451236_15075, SE451236_17185, SE451236_20950, SE451236_22330; threonine dehydratase: SE451236_01370, SE451236_22350.
L-Threonine <=> Glycine. L-Threonine <=> Glycine + Acetaldehyde (R00751, EC 4.1.2.48). Catalysed by threonine aldolase: SE451236_10515.
Glycine <=> L-2-Amino-3-oxobutanoic acid. Acetyl-CoA + Glycine <=> CoA + L-2-Amino-3-oxobutanoic acid (R00371, EC 2.3.1.29). Catalysed by glycine C-acetyltransferase: SE451236_02375.
Glycine <=> L-Allothreonine. L-Allothreonine <=> Glycine + Acetaldehyde (R06171, EC 4.1.2.48). Catalysed by threonine aldolase: SE451236_10515.
L-Allothreonine => L-2-Amino-3-oxobutanoic acid. L-Allothreonine + NADP+ <=> L-2-Amino-3-oxobutanoic acid + NADPH + H+ (R10851, EC 1.1.1.381). Catalysed by 3-hydroxy acid dehydrogenase / malonic semialdehyde reductase: SE451236_13435.
L-Threonine => 2-Oxobutanoate. L-Threonine <=> 2-Oxobutanoate + Ammonia (R00996, EC 4.3.1.19). Catalysed by threonine dehydratase: SE451236_01370, SE451236_22350.
L-Threonine => L-2-Amino-3-oxobutanoic acid. L-Threonine + NAD+ <=> L-2-Amino-3-oxobutanoic acid + NADH + H+ (R01465, EC 1.1.1.103). Catalysed by threonine 3-dehydrogenase: tdh (SE451236_02380).
L-Serine <=> D-Serine (R00589, EC 5.1.1.10). Catalysed by amino-acid racemase: SE451236_21175.
D-Serine <=> Pyruvate. D-Serine <=> Pyruvate + Ammonia (R00221, EC 4.3.1.18). Catalysed by D-serine dehydratase: SE451236_01895.
L-Serine => Phosphatidylserine. CDP-diacylglycerol + L-Serine <=> CMP + Phosphatidylserine (R01800, EC 2.7.8.8). Catalysed by CDP-diacylglycerol---serine O-phosphatidyltransferase: pssA (SE451236_19510).
L-Serine => L-Tryptophan. L-Serine + Indoleglycerol phosphate <=> L-Tryptophan + D-Glyceraldehyde 3-phosphate + H2O (R02722, EC 4.2.1.20). Catalysed by tryptophan synthase alpha chain: SE451236_14575; tryptophan synthase beta chain: SE451236_14570.
D-Glycerate <=> Hydroxypyruvate. D-Glycerate + NAD+ <=> Hydroxypyruvate + NADH + H+ (R01388, EC 1.1.1.81). Catalysed by glyoxylate/hydroxypyruvate/2-ketogluconate reductase: SE451236_02690; glyoxylate/hydroxypyruvate reductase: ghrA (SE451236_11525).
D-Glycerate <=> Hydroxypyruvate. D-Glycerate + NADP+ <=> Hydroxypyruvate + NADPH + H+ (R01392, EC 1.1.1.79, 1.1.1.81). Catalysed by glyoxylate/hydroxypyruvate/2-ketogluconate reductase: SE451236_02690; glyoxylate/hydroxypyruvate reductase: ghrA.
D-Glycerate => 2-Phospho-D-glycerate. D-Glycerate + ATP <=> 2-Phospho-D-glycerate + ADP (R08572, EC 2.7.1.165). Catalysed by glycerate 2-kinase: SE451236_08650, SE451236_20895, SE451236_22360.
2-Phospho-D-glycerate <=> 3-Phospho-D-glycerate (R01518, EC 5.4.2.11, 5.4.2.12). Catalysed by 2,3-bisphosphoglycerate-dependent phosphoglycerate mutase: gpmA (SE451236_09890); 2,3-bisphosphoglycerate-independent phosphoglycerate mutase: SE451236_02400; 2,3-bisphosphoglycerate-dependent phosphoglycerate mutase: SE451236_05945.

Name of this pathway: Glycine, serine and threonine metabolism - Salmonella enterica subsp. enterica serovar 4,[5],12:i:- 08-1736
KEGG pathway seen00260
Class: Metabolism > Amino acid metabolism

Serine is derived from 3-phospho-D-glycerate, an intermediate of glycolysis, and glycine is derived from serine. Threonine is an essential amino acid, which animals cannot synthesize. In bacteria and plants, threonine is derived from aspartate.

## Modules complete in this genome
Serine biosynthesis, glycerate-3P => serine (M00020)
Threonine biosynthesis, aspartate => homoserine => threonine (M00018)
Glycine cleavage system (M00621)
